Propanoate metabolism in [Eubacterium] sp. CAG:252 (metagenomic species pangenome msp_0158)
Subsystem of Gut microbiome atlas model msp_0158, a genome-scale metabolic model of [Eubacterium] sp. CAG:252 (metagenomic species pangenome msp_0158). It holds 9 reactions.
The model file names no subsystems; reactions are grouped by the subsystem or pathway that their identifiers have in BiGG, VMH, KEGG or MetaCyc, so a group may be only a fragment of its pathway.

- CoA + Propionyladenylate → AMP + Propionyl-CoA in the cytosol. Propinol adenylate:CoA ligase (AMP-forming) (EC 6.2.1.1, 6.2.1.17), no gene assigned.
- NADH + H+ + 2-Oxobutyrate → NAD + 2-Hydroxybutyrate in the cytosol. 2-Hydroxybutyrate:NAD+ oxidoreductase (EC 1.1.1.27), no gene assigned.
- Glycerone-phosphate → Phosphate + H+ + 2-Oxopropanal in the cytosol. Glycerone-phosphate phospho-lyase (EC 4.2.3.3), no gene assigned.
- ADP + Propionyl phosphate → ATP + H+ + Propionate in the cytosol. ATP:acetate phosphotransferase (EC 2.7.2.1, 2.7.2.15), no gene assigned.
- PPi + Propionyladenylate → ATP + H+ + Propionate in the cytosol. Propanoate:CoA ligase (AMP-forming) (EC 6.2.1.1, 6.2.1.17), no gene assigned.
- NADH + H+ + L-Lactaldehyde → NAD + 1,2-Propanediol in the cytosol. Propane-1,2-diol:NAD+ oxidoreductase (EC 1.1.1.77), no gene assigned.
- NADH + H+ + Propanal → NAD + Optal in the cytosol. Propane-1,3-diol:NAD+ 1-oxidoreductase (EC 1.1.1.202), no gene assigned.
- Lactoyl-CoA ⇌ H2O + Acrylyl-CoA in the cytosol. Lactoyl-CoA hydro-lyase (EC 4.2.1.54), no gene assigned.
- CoA + 2-Oxobutyrate → Formate + Propionyl-CoA in the cytosol. Acetyl-CoA:formate C-acetyltransferase (EC 2.3.1.54), no gene assigned.